Anaplerotic Reactions in Saccharomyces cerevisiae S288C
Subsystem of Results_151006_Aerobic_0.25_iMM904_NADcorrected_1127_FTHFLm_g (tlawrence3/Tasmanian-Devil), a genome-scale metabolic model of Saccharomyces cerevisiae S288C. It holds 6 reactions and 6 genes.
The model file names no subsystems; reactions are grouped by the subsystem or pathway that their identifiers have in BiGG, VMH, KEGG or MetaCyc, so a group may be only a fragment of its pathway.

reaction | equation | compartment | EC | gene rule | PMID
Isocitrate lyase | Isocitrate -> Glyoxylate + Succinate | cytosol | 4.1.3.1 | ICL1 [YER065C] | -
2 methylcitrate synthase | H2O + Oxaloacetate + Propanoyl_CoA -> 2_Methylcitrate + Coenzyme_A + H | mitochondrion | 2.3.3.5 | CIT3 [YPR001W] | -
Aconitase  mitochondrial | 2_Methylcitrate <-> methylisocitrate | mitochondrion | - | PDH1 [YPR002W] | -
Methylisocitrate lyase | methylisocitrate -> Pyruvate + Succinate | mitochondrion | 4.1.3.30 | ICL2 [YPR006C] | -
Inorganic diphosphatase | H2O + Diphosphate -> H + 2 Phosphate | cytosol | 3.6.1.1 | IPP1 [YBR011C] | -
Phosphoenolpyruvate carboxykinase | ATP + Oxaloacetate -> ADP + CO2 + Phosphoenolpyruvate | cytosol | 4.1.1.49 | PCK1 [YKR097W] | -